AGORA2 Salmonella enterica subsp enterica serovar Newport str SL254: Nitrogen metabolism
Organism: Salmonella enterica subsp enterica serovar Newport str SL254
4 reactions and 4 genes.

- H2O + NAD+ + Ammonium <-> 2 H+ + Hydroxylamine + NADH in the cytosol. NADH:hydroxylamine oxidoreductase, encoded by WP_000458785.1 or MB33_RS13585.
- NADH + 2 Nitric oxide + 2 O2 -> H+ + NAD+ + 2 Nitrate in the cytosol. nitric oxide dioxygenase (EC 1.14.12.17), encoded by 423368.8.2830_88.peg. MetaNetX MNXR3849.
- NADPH + 2 Nitric oxide + 2 O2 -> H+ + NADP+ + 2 Nitrate in the cytosol. nitric oxide dioxygenase (EC 1.14.12.17), encoded by 423368.8.2830_88.peg. MetaNetX MNXR3850.
- H2O + 2 H+ + (-)-Ureidoglycolate -> CO2 + glyoxylate + 2 Ammonium in the cytosol. Ureidoglycolate hydrolase (EC 3.5.3.19), encoded by MB33_RS15510. MetaNetX MNXR84388.